One subsystem of KBase model GCF_000091545.1, a genome-scale metabolic model of Thermus thermophilus HB8: 12 reactions and 11 genes.
The model file names no subsystems; reactions are grouped by the subsystem or pathway that their identifiers have in BiGG, VMH, KEGG or MetaCyc, so a group may be only a fragment of its pathway.

reaction | equation | compartment | EC | gene rule | PMID
ATP:D-ribose 5-phosphotransferase | ATP + D-Ribose ⇌ ADP + H+ + ribose-5-phosphate | cytosol | 2.7.1.15 | TTH_RS02245 [TTHA0431] | -
D-ribose-5-phosphate aldose-ketose-isomerase | ribose-5-phosphate ⇌ D-Ribulose5-phosphate | cytosol | 5.3.1.6 | rpiA [TTHA1299] | -
D-Ribulose-5-phosphate 3-epimerase | D-Ribulose5-phosphate ⇌ D-Xylulose5-phosphate | cytosol | 5.1.3.1 | rpe [TTHA0106] | -
Sedoheptulose-7-phosphate:D-glyceraldehyde-3-phosphate glycolaldehyde transferase | Glyceraldehyde3-phosphate + Sedoheptulose7-phosphate ⇌ ribose-5-phosphate + D-Xylulose5-phosphate | cytosol | 2.2.1.1 | tkt [TTHA0108] | -
ATP:D-ribose-5-phosphate diphosphotransferase | ATP + ribose-5-phosphate ⇌ AMP + H+ + PRPP | cytosol | 2.7.6.1 | TTH_RS08285 [TTHA1637] and TTH_RS07845 [TTHA1549] | -
D-Ribose 1,5-phosphomutase | Ribose 1-phosphate ⇌ ribose-5-phosphate | cytosol | 5.4.2.2, 5.4.2.7 | TTH_RS01710 [TTHA0324] | -
ATP:2-dehydro-3-deoxy-D-gluconate 6-phosphotransferase | ATP + 2-keto-3-deoxygluconate ⇌ ADP + H+ + 2-Keto-3-deoxy-6-phosphogluconate | cytosol | 2.7.1.178, 2.7.1.45 | kdgK [TTHB079] | -
2-dehydro-3-deoxy-D-gluconate-6-phosphate D-glyceraldehyde-3-phosphate-lyase | 2-Keto-3-deoxy-6-phosphogluconate ⇌ Pyruvate + Glyceraldehyde3-phosphate | cytosol | 4.1.2.-, 4.1.2.14 | TTH_RS10350 [TTHB072] | -
sedoheptulose-7-phosphate:D-glyceraldehyde-3-phosphate glyceronetransferase | Glyceraldehyde3-phosphate + Sedoheptulose7-phosphate ⇌ D-fructose-6-phosphate + D-Erythrose4-phosphate | cytosol | 2.2.1.2 | fsa [TTHA1066] | -
2-deoxy-D-ribose-5-phosphate acetaldehyde-lyase (D-glyceraldehyde-3-phosphate-forming) | deoxyribose-5-phosphate ⇌ Acetaldehyde + Glyceraldehyde3-phosphate | cytosol | 4.1.2.4 | deoC [TTHA1186] | -
2-Deoxy-D-ribose 1-phosphate 1,5-phosphomutase | deoxyribose-1-phosphate ⇌ deoxyribose-5-phosphate | cytosol | 5.4.2.7 | TTH_RS01710 [TTHA0324] | -
Deoxyribokinase | ADP + H+ + deoxyribose-5-phosphate ⇌ ATP + Thyminose | cytosol | 2.7.1.15 | TTH_RS02245 [TTHA0431] | -

Subsystem: Pentose phosphate pathway